model_updatedBiggDatabase (BioSystemsUM/bit-analysis): Transport (part 1 of 4)
Organism: an organism or community that the file does not name
652 reactions and 93 genes.
The model file names no subsystems; reactions are grouped by the subsystem or pathway that their identifiers have in BiGG, VMH, KEGG or MetaCyc, so a group may be only a fragment of its pathway.

- gdp e GDP C10H12N5O11P2 [extracellular space] => gdp_e_GDP C10H12N5O11P2_C10H12N5O11P2 [outside]. gdp_e⇌, no gene assigned.
- raffin e Raffinose C18H32O16 [extracellular space] + h e H+ [extracellular space] => raffin c Raffinose C18H32O16 [cytosol] + h c H+ [cytosol]. h e+raffin e→h c+raffin c, no gene assigned.
- h e H+ [extracellular space] + argp e L Arginine phosphate C6H14N4O5P [extracellular space] <=> h c H+ [cytosol] + argp c L Arginine phosphate C6H14N4O5P [cytosol]. h e+argp e⇌h c+argp c, no gene assigned.
- h e H+ [extracellular space] + ala L e L-Alanine [extracellular space] <=> h c H+ [cytosol] + ala L c L-Alanine [cytosol]. ala L e+h e⇌ala L c+h c, encoded by WP_014621564.
- ala L p L-Alanine [periplasm] + h p H+ [periplasm] <=> h c H+ [cytosol] + ala L c L-Alanine [cytosol]. ala L p+h p⇌ala L c+h c, no gene assigned.
- guln L p L-gulonate [periplasm] + h p H+ [periplasm] <=> h c H+ [cytosol] + guln L c L-gulonate [cytosol]. h p+guln L p⇌h c+guln L c, no gene assigned.
- val L p L-Valine [periplasm] + h p H+ [periplasm] <=> h c H+ [cytosol] + val L c L-Valine [cytosol]. h p+val L p⇌h c+val L c, encoded by WP_014608489.
- 3hcinnm p 3-hydroxycinnamic acid [periplasm] + h p H+ [periplasm] <=> h c H+ [cytosol] + 3hcinnm c 3-hydroxycinnamic acid [cytosol]. 3hcinnm p+h p⇌3hcinnm c+h c, no gene assigned.
- ac e Acetate [extracellular space] + h e H+ [extracellular space] <=> ac c Acetate [cytosol] + h c H+ [cytosol]. ac e+h e⇌ac c+h c, no gene assigned.
- h p H+ [periplasm] + ac p Acetate [periplasm] <=> ac c Acetate [cytosol] + h c H+ [cytosol]. ac p+h p⇌ac c+h c, no gene assigned.
- h p H+ [periplasm] + uri p Uridine [periplasm] <=> h c H+ [cytosol] + uri c Uridine [cytosol]. h p+uri p⇌h c+uri c, no gene assigned.
- h e H+ [extracellular space] + inost e Myo-Inositol [extracellular space] <=> h c H+ [cytosol] + inost c Myo-Inositol [cytosol]. h e+inost e⇌h c+inost c, no gene assigned.
- acac p Acetoacetate [periplasm] + h p H+ [periplasm] <=> h c H+ [cytosol] + acac c Acetoacetate [cytosol]. acac p+h p⇌acac c+h c, no gene assigned.
- h e H+ [extracellular space] + acac e Acetoacetate [extracellular space] <=> h c H+ [cytosol] + acac c Acetoacetate [cytosol]. acac e+h e⇌acac c+h c, no gene assigned.
- cytd p Cytidine [periplasm] + h p H+ [periplasm] <=> h c H+ [cytosol] + cytd c Cytidine [cytosol]. cytd p+h p⇌cytd c+h c, no gene assigned.
- h e H+ [extracellular space] + cmp e CMP C9H12N3O8P [extracellular space] <=> h c H+ [cytosol] + cmp c CMP C9H12N3O8P [cytosol]. cmp e+h e⇌cmp c+h c, no gene assigned.
- 3hpp c 3-Hydroxypropanoate [cytosol] + h c H+ [cytosol] => 3hpp p 3-Hydroxypropanoate [periplasm] + h p H+ [periplasm]. 3hpp c+h c→3hpp p+h p, no gene assigned.
- k p Potassium [periplasm] + h p H+ [periplasm] => h c H+ [cytosol] + k c Potassium [cytosol]. h p+k p→h c+k c, encoded by WP_014621801 and WP_014621137 and WP_011226304 and WP_014621136.
- etoh p Ethanol [periplasm] + h p H+ [periplasm] <=> etoh c Ethanol [cytosol] + h c H+ [cytosol]. etoh p+h p⇌etoh c+h c, no gene assigned.
- etoh c Ethanol [cytosol] + h e H+ [extracellular space] <=> h c H+ [cytosol] + etoh e Ethanol [extracellular space]. etoh c+h e⇌h c+etoh e, no gene assigned.
- asp L p L-Aspartate [periplasm] + h p H+ [periplasm] <=> h c H+ [cytosol] + asp L c L-Aspartate [cytosol]. asp L p+h p⇌asp L c+h c, no gene assigned.
- man1p e D-Mannose 1-phosphate [extracellular space] + h e H+ [extracellular space] <=> h c H+ [cytosol] + man1p c D-Mannose 1-phosphate [cytosol]. h e+man1p e⇌h c+man1p c, no gene assigned.
- h p H+ [periplasm] + his L p L-Histidine [periplasm] <=> h c H+ [cytosol] + his L c L-Histidine [cytosol]. h p+his L p⇌h c+his L c, encoded by WP_011680847 or WP_014608109 or WP_002951311.
- h c H+ [cytosol] + 2 cl p Chloride [periplasm] => 2 cl c Chloride [cytosol] + h p H+ [periplasm]. h c+2.0cl p→2.0cl c+h p, encoded by WP_014621447.
- h p H+ [periplasm] + 4abut p 4-Aminobutanoate [periplasm] => 4abut c 4-Aminobutanoate [cytosol] + h c H+ [cytosol]. 4abut p+h p→4abut c+h c, encoded by WP_011680847 or WP_014608109.
- 4abut e 4-Aminobutanoate [extracellular space] + h e H+ [extracellular space] <=> 4abut c 4-Aminobutanoate [cytosol] + h c H+ [cytosol]. 4abut e+h e⇌4abut c+h c, encoded by WP_011680847 or WP_014608109 or WP_002951311.
- h e H+ [extracellular space] + mal L e L-Malate [extracellular space] <=> h c H+ [cytosol] + mal L c L-Malate [cytosol]. h e+mal L e⇌h c+mal L c, encoded by WP_014621156.
- h e H+ [extracellular space] + chor e Chorismate [extracellular space] <=> h c H+ [cytosol] + chor c Chorismate [cytosol]. h e+chor e⇌chor c+h c, no gene assigned.
- h e H+ [extracellular space] + 3ump e 3 UMP C9H11N2O9P [extracellular space] <=> h c H+ [cytosol] + 3ump c 3 UMP C9H11N2O9P [cytosol]. 3ump e+h e⇌h c+3ump c, no gene assigned.
- ala D e D-Alanine [extracellular space] + h e H+ [extracellular space] <=> h c H+ [cytosol] + ala D c D-Alanine [cytosol]. ala D e+h e⇌ala D c+h c, encoded by WP_014621564.
- h e H+ [extracellular space] + gly e Glycine [extracellular space] <=> h c H+ [cytosol] + gly c Glycine [cytosol]. gly e+h e⇌gly c+h c, no gene assigned.
- gly p Glycine [periplasm] + h p H+ [periplasm] <=> h c H+ [cytosol] + gly c Glycine [cytosol]. gly p+h p⇌gly c+h c, no gene assigned.
- glu L e L-Glutamate [extracellular space] + h e H+ [extracellular space] <=> h c H+ [cytosol] + glu L c L-Glutamate [cytosol]. glu L e+h e⇌glu L c+h c, encoded by WP_014621156.
- h e H+ [extracellular space] + thym e Thymine C5H6N2O2 [extracellular space] <=> h c H+ [cytosol] + thym c Thymine C5H6N2O2 [cytosol]. h e+thym e⇌h c+thym c, no gene assigned.
- h p H+ [periplasm] + but p Butyrate (n-C4:0) [periplasm] <=> h c H+ [cytosol] + but c Butyrate (n-C4:0) [cytosol]. but p+h p⇌but c+h c, no gene assigned.
- pser L e O-Phospho-L-serine [extracellular space] + h e H+ [extracellular space] <=> pser L c O-Phospho-L-serine [cytosol] + h c H+ [cytosol]. h e+pser L e⇌h c+pser L c, no gene assigned.
- fol e Folate [extracellular space] + h e H+ [extracellular space] <=> h c H+ [cytosol] + fol c Folate [cytosol]. h e+fol e⇌h c+fol c, no gene assigned.
- h e H+ [extracellular space] + 2pglyc e 2-Phosphoglycolate [extracellular space] <=> h c H+ [cytosol] + 2pglyc c 2-Phosphoglycolate [cytosol]. h e+2pglyc e⇌2pglyc c+h c, no gene assigned.
- 2 h c H+ [cytosol] + mg2 p Magnesium [periplasm] <=> mg2 c Magnesium [cytosol] + 2 h p H+ [periplasm]. 2.0h c+mg2 p⇌mg2 c+2.0h p, no gene assigned.
- etha p Ethanolamine [periplasm] + h p H+ [periplasm] => h c H+ [cytosol] + etha c Ethanolamine [cytosol]. etha p+h p→etha c+h c, no gene assigned.
- h e H+ [extracellular space] + hqn e Hydroquinone [extracellular space] <=> h c H+ [cytosol] + hqn c Hydroquinone [cytosol]. h e+hqn e⇌h c+hqn c, no gene assigned.
- amp e AMP C10H12N5O7P [extracellular space] + h e H+ [extracellular space] <=> amp c AMP C10H12N5O7P [cytosol] + h c H+ [cytosol]. amp e+h e⇌amp c+h c, no gene assigned.
- h p H+ [periplasm] + ade p Adenine [periplasm] <=> ade c Adenine [cytosol] + h c H+ [cytosol]. ade p+h p⇌ade c+h c, encoded by WP_011680858 or WP_014621163.
- h p H+ [periplasm] + tyr L p L-Tyrosine [periplasm] <=> tyr L c L-Tyrosine [cytosol] + h c H+ [cytosol]. h p+tyr L p⇌h c+tyr L c, encoded by WP_011680847 or WP_014608109 or WP_002951311.
- h e H+ [extracellular space] + leu L e L-Leucine [extracellular space] <=> h c H+ [cytosol] + leu L c L-Leucine [cytosol]. h e+leu L e⇌h c+leu L c, encoded by WP_014608489.
- h e H+ [extracellular space] + man6p e D-Mannose 6-phosphate [extracellular space] <=> h c H+ [cytosol] + man6p c D-Mannose 6-phosphate [cytosol]. h e+man6p e⇌h c+man6p c, no gene assigned.
- h e H+ [extracellular space] + btd_RR_e_ R R 2 3 Butanediol C4H10O2 [extracellular space] <=> h c H+ [cytosol] + btd_RR_c_ R R 2 3 Butanediol C4H10O2 [cytosol]. h e+btd RR e⇌h c+btd RR c, no gene assigned.
- pyr p Pyruvate [periplasm] + h p H+ [periplasm] <=> h c H+ [cytosol] + pyr c Pyruvate [cytosol]. h p+pyr p⇌h c+pyr c, no gene assigned.
- h p H+ [periplasm] + lcts p Lactose C12H22O11 [periplasm] <=> lcts c Lactose C12H22O11 [cytosol] + h c H+ [cytosol]. h p+lcts p⇌h c+lcts c, no gene assigned.
- xtsn p Xanthosine [periplasm] + h p H+ [periplasm] <=> h c H+ [cytosol] + xtsn c Xanthosine [cytosol]. h p+xtsn p⇌h c+xtsn c, no gene assigned.
- gmp e GMP C10H12N5O8P [extracellular space] + h e H+ [extracellular space] <=> h c H+ [cytosol] + gmp c GMP C10H12N5O8P [cytosol]. gmp e+h e⇌gmp c+h c, no gene assigned.
- h e H+ [extracellular space] + ile L e L-Isoleucine [extracellular space] <=> h c H+ [cytosol] + ile L c L-Isoleucine [cytosol]. h e+ile L e⇌h c+ile L c, encoded by WP_014608489.
- 2hxmp e 2 Hydroxymethyl phenol C7H8O2 [extracellular space] + h e H+ [extracellular space] <=> h c H+ [cytosol] + 2hxmp c 2 Hydroxymethyl phenol C7H8O2 [cytosol]. h e+2hxmp e⇌h c+2hxmp c, no gene assigned.
- urate e Urate C5H4N4O3 [extracellular space] + h e H+ [extracellular space] <=> h c H+ [cytosol] + urate c Urate C5H4N4O3 [cytosol]. h e+urate e⇌h c+urate c, encoded by WP_011680858.
- h e H+ [extracellular space] + 5mtr e 5-Methylthio-D-ribose [extracellular space] <=> h c H+ [cytosol] + 5mtr c 5-Methylthio-D-ribose [cytosol]. 5mtr e+h e⇌5mtr c+h c, no gene assigned.
- h c H+ [cytosol] + 5mtr c 5-Methylthio-D-ribose [cytosol] => 5mtr p 5-Methylthio-D-ribose [periplasm] + h p H+ [periplasm]. 5mtr c+h c→5mtr p+h p, no gene assigned.
- h p H+ [periplasm] + ura p Uracil [periplasm] => h c H+ [cytosol] + ura c Uracil [cytosol]. h p+ura p→h c+ura c, encoded by WP_011680858.
- h e H+ [extracellular space] + 3cmp e 3 CMP C9H12N3O8P [extracellular space] <=> h c H+ [cytosol] + 3cmp c 3 CMP C9H12N3O8P [cytosol]. 3cmp e+h e⇌h c+3cmp c, no gene assigned.
- h e H+ [extracellular space] + ump e UMP C9H11N2O9P [extracellular space] <=> h c H+ [cytosol] + ump c UMP C9H11N2O9P [cytosol]. h e+ump e⇌h c+ump c, no gene assigned.
- h e H+ [extracellular space] + citr L e L-Citrulline [extracellular space] <=> h c H+ [cytosol] + citr L c L-Citrulline [cytosol]. h e+citr L e⇌citr L c+h c, no gene assigned.
- h p H+ [periplasm] + ile L p L-Isoleucine [periplasm] <=> h c H+ [cytosol] + ile L c L-Isoleucine [cytosol]. h p+ile L p⇌h c+ile L c, encoded by WP_014608489.
- h e H+ [extracellular space] + alltn e Allantoin [extracellular space] <=> h c H+ [cytosol] + alltn c Allantoin [cytosol]. alltn e+h e⇌alltn c+h c, no gene assigned.
- h p H+ [periplasm] + asn L p L-Asparagine [periplasm] <=> h c H+ [cytosol] + asn L c L-Asparagine [cytosol]. asn L p+h p⇌asn L c+h c, encoded by WP_011680847 or WP_014608109 or WP_002951311.
- pacald p Phenylacetaldehyde [periplasm] + h p H+ [periplasm] <=> h c H+ [cytosol] + pacald c Phenylacetaldehyde [cytosol]. h p+pacald p⇌h c+pacald c, no gene assigned.
- h p H+ [periplasm] + idon L p L-Idonate [periplasm] <=> h c H+ [cytosol] + idon L c L-Idonate [cytosol]. h p+idon L p⇌h c+idon L c, no gene assigned.
- phe L p L-Phenylalanine [periplasm] + h p H+ [periplasm] <=> h c H+ [cytosol] + phe L c L-Phenylalanine [cytosol]. h p+phe L p⇌h c+phe L c, encoded by WP_011680847 or WP_014608109 or WP_002951311.
- 3hpppn p 3-(3-hydroxy-phenyl)propionate [periplasm] + h p H+ [periplasm] <=> h c H+ [cytosol] + 3hpppn c 3-(3-hydroxy-phenyl)propionate [cytosol]. 3hpppn p+h p⇌3hpppn c+h c, no gene assigned.
- pi c Phosphate [cytosol] + adp c ADP C10H12N5O10P2 [cytosol] + 4 h e H+ [extracellular space] <=> 3 h c H+ [cytosol] + atp c ATP C10H12N5O13P3 [cytosol] + h2o c H2O H2O [cytosol]. adp c+pi c+4.0h e⇌atp c+3.0h c+h2o c (EC 3.6.3.14), no gene assigned.
- pi c Phosphate [cytosol] + adp c ADP C10H12N5O10P2 [cytosol] + h c H+ [cytosol] + na1 e Sodium [extracellular space] => na1 c Sodium [cytosol] + atp c ATP C10H12N5O13P3 [cytosol] + h2o c H2O H2O [cytosol]. atp c+h2o c+na1 c←adp c+h c+pi c+na1 e (EC 3.6.3.7, 3.6.3.15), no gene assigned.
- na1 p Sodium [periplasm] + leu L p L-Leucine [periplasm] <=> na1 c Sodium [cytosol] + leu L c L-Leucine [cytosol]. leu L p+na1 p⇌leu L c+na1 c, encoded by WP_014608489.
- h p H+ [periplasm] + leu L p L-Leucine [periplasm] <=> h c H+ [cytosol] + leu L c L-Leucine [cytosol]. h p+leu L p⇌h c+leu L c, encoded by WP_014608489.
- 3amp e 3 AMP C10H12N5O7P [extracellular space] + h e H+ [extracellular space] <=> h c H+ [cytosol] + 3amp c 3 AMP C10H12N5O7P [cytosol]. 3amp e+h e⇌h c+3amp c, no gene assigned.
- h p H+ [periplasm] + trp L p L-Tryptophan [periplasm] <=> h c H+ [cytosol] + trp L c L-Tryptophan [cytosol]. h p+trp L p⇌h c+trp L c, encoded by WP_011680847 or WP_014608109 or WP_002951311.
- h e H+ [extracellular space] + pep e Phosphoenolpyruvate [extracellular space] <=> h c H+ [cytosol] + pep c Phosphoenolpyruvate [cytosol]. h e+pep e⇌h c+pep c, no gene assigned.
- h p H+ [periplasm] + 5dglcn p 5-Dehydro-D-gluconate [periplasm] <=> h c H+ [cytosol] + 5dglcn c 5-Dehydro-D-gluconate [cytosol]. 5dglcn p+h p⇌5dglcn c+h c, no gene assigned.
- h e H+ [extracellular space] + pser D e D-O-Phosphoserine [extracellular space] <=> h c H+ [cytosol] + pser D c D-O-Phosphoserine [cytosol]. h e+pser D e⇌h c+pser D c, no gene assigned.
- h e H+ [extracellular space] + 6pgc e 6-Phospho-D-gluconate [extracellular space] <=> h c H+ [cytosol] + 6pgc c 6-Phospho-D-gluconate [cytosol]. h e+6pgc e⇌6pgc c+h c, no gene assigned.
- dtmp e DTMP C10H13N2O8P [extracellular space] + h e H+ [extracellular space] <=> h c H+ [cytosol] + dtmp c DTMP C10H13N2O8P [cytosol]. dtmp e+h e⇌dtmp c+h c, no gene assigned.
- h e H+ [extracellular space] + pyr e Pyruvate [extracellular space] <=> h c H+ [cytosol] + pyr c Pyruvate [cytosol]. h e+pyr e⇌h c+pyr c, no gene assigned.
- hxa p Hexanoate (n-C6:0) [periplasm] + h p H+ [periplasm] <=> hxa c Hexanoate (n-C6:0) [cytosol] + h c H+ [cytosol]. h p+hxa p⇌h c+hxa c, no gene assigned.
- h e H+ [extracellular space] + val L e L-Valine [extracellular space] <=> h c H+ [cytosol] + val L c L-Valine [cytosol]. h e+val L e⇌h c+val L c, encoded by WP_014608489.
- h e H+ [extracellular space] + succ e Succinate [extracellular space] <=> h c H+ [cytosol] + succ c Succinate [cytosol]. h e+succ e⇌h c+succ c, encoded by WP_014621156.
- h e H+ [extracellular space] + tmp e Trimetaphosphate P3O9 [extracellular space] <=> h c H+ [cytosol] + tmp c Trimetaphosphate P3O9 [cytosol]. h e+tmp e⇌h c+tmp c, no gene assigned.
- 3gmp e Guanosine 3 phosphate C10H12N5O8P [extracellular space] + h e H+ [extracellular space] <=> h c H+ [cytosol] + 3gmp c Guanosine 3 phosphate C10H12N5O8P [cytosol]. 3gmp e+h e⇌h c+3gmp c, no gene assigned.
- h p H+ [periplasm] + ura p Uracil [periplasm] <=> h c H+ [cytosol] + ura c Uracil [cytosol]. h p+ura p⇌h c+ura c, no gene assigned.
- succ c Succinate [cytosol] + h p H+ [periplasm] => h c H+ [cytosol] + succ p Succinate [periplasm]. succ c+h p→h c+succ p, no gene assigned.
- sbt D p D-Sorbitol [periplasm] + pep c Phosphoenolpyruvate [cytosol] => pyr c Pyruvate [cytosol] + sbt6p c D-Sorbitol 6-phosphate [cytosol]. pep c+sbt D p→pyr c+sbt6p c, no gene assigned.
- tag D p D-Tagatose [periplasm] + pep c Phosphoenolpyruvate [cytosol] => tag1p D c D-Tagatose-1-phosphate [cytosol] + pyr c Pyruvate [cytosol]. pep c+tag D p→pyr c+tag1p D c, no gene assigned.
- acgam e N-Acetyl-D-glucosamine [extracellular space] + pep c Phosphoenolpyruvate [cytosol] => pyr c Pyruvate [cytosol] + acgam6p c N-Acetyl-D-glucosamine 6-phosphate [cytosol]. pep c+acgam e→acgam6p c+pyr c, encoded by WP_014621726 and WP_014621104 and WP_002946351.
- glc D p D-Glucose [periplasm] + pep c Phosphoenolpyruvate [cytosol] => pyr c Pyruvate [cytosol] + g6p c D-Glucose 6-phosphate [cytosol]. pep c+glc D p→g6p c+pyr c, encoded by WP_014607982 and WP_014621726 and WP_014607980 and WP_002946351 and WP_014621162.
- cellb e Cellobiose [extracellular space] + pep c Phosphoenolpyruvate [cytosol] => 6pgg c 6-Phospho-beta-D-glucosyl-(1,4)-D-glucose [cytosol] + pyr c Pyruvate [cytosol]. pep c+cellb e→pyr c+6pgg c, no gene assigned.
- chtbs p N,N'-diacetylchitobiose [periplasm] + pep c Phosphoenolpyruvate [cytosol] => pyr c Pyruvate [cytosol] + chtbs6p c Diacetylchitobiose-6-phosphate [cytosol]. pep c+chtbs p→chtbs6p c+pyr c, encoded by WP_014621726.
- pep c Phosphoenolpyruvate [cytosol] + galt p Galactitol [periplasm] => galt1p c Galactitol 1-phosphate [cytosol] + pyr c Pyruvate [cytosol]. pep c+galt p→galt1p c+pyr c, no gene assigned.
- pep c Phosphoenolpyruvate [cytosol] + ascb L p L-Ascorbate [periplasm] => pyr c Pyruvate [cytosol] + ascb6p c L-ascorbate-6-phosphate [cytosol]. pep c+ascb L p→ascb6p c+pyr c, no gene assigned.
- sucr e Sucrose C12H22O11 [extracellular space] + pep c Phosphoenolpyruvate [cytosol] => suc6p c Sucrose 6-phosphate [cytosol] + pyr c Pyruvate [cytosol]. pep c+sucr e→pyr c+suc6p c, no gene assigned.
- malt p Maltose C12H22O11 [periplasm] + pep c Phosphoenolpyruvate [cytosol] => pyr c Pyruvate [cytosol] + malt6p c Maltose 6'-phosphate [cytosol]. pep c+malt p→malt6p c+pyr c, no gene assigned.
- man e D-Mannose [extracellular space] + pep c Phosphoenolpyruvate [cytosol] => man6p c D-Mannose 6-phosphate [cytosol] + pyr c Pyruvate [cytosol]. pep c+man e→man6p c+pyr c, no gene assigned.
- pep c Phosphoenolpyruvate [cytosol] + acmana p N-Acetyl-D-mannosamine [periplasm] => acmanap c N-Acetyl-D-mannosamine 6-phosphate [cytosol] + pyr c Pyruvate [cytosol]. pep c+acmana p→acmanap c+pyr c, encoded by WP_014607982 and WP_014621726 and WP_014607980 and WP_002946351 and WP_014621162.
- mnl p D-Mannitol [periplasm] + pep c Phosphoenolpyruvate [cytosol] => mnl1p c D-Mannitol 1-phosphate [cytosol] + pyr c Pyruvate [cytosol]. pep c+mnl p→mnl1p c+pyr c, no gene assigned.
- fru p D-Fructose [periplasm] + pep c Phosphoenolpyruvate [cytosol] => f1p c D-Fructose 1-phosphate [cytosol] + pyr c Pyruvate [cytosol]. pep c+fru p→f1p c+pyr c, no gene assigned.
- salcn e Salicin C13H18O7 [extracellular space] + pep c Phosphoenolpyruvate [cytosol] => salcn6p c Salicin 6-phosphate [cytosol] + pyr c Pyruvate [cytosol]. pep c+salcn e→pyr c+salcn6p c, encoded by WP_014621726 and WP_014621952 and WP_002946351.
- glc D e D-Glucose [extracellular space] + pep c Phosphoenolpyruvate [cytosol] => pyr c Pyruvate [cytosol] + g6p c D-Glucose 6-phosphate [cytosol]. pep c+glc D e→g6p c+pyr c, no gene assigned.
- pep c Phosphoenolpyruvate [cytosol] + malt e Maltose C12H22O11 [extracellular space] => pyr c Pyruvate [cytosol] + malt6p c Maltose 6'-phosphate [cytosol]. pep c+malt e→malt6p c+pyr c, encoded by WP_014621726 and WP_014621104 and WP_002946351.
- tre e Trehalose [extracellular space] + pep c Phosphoenolpyruvate [cytosol] => pyr c Pyruvate [cytosol] + tre6p c Alpha,alpha'-Trehalose 6-phosphate [cytosol]. pep c+tre e→pyr c+tre6p c (EC 2.7.1.69), no gene assigned.
- pep c Phosphoenolpyruvate [cytosol] + manglyc p 2(alpha-D-Mannosyl)-D-glycerate [periplasm] => man6pglyc c 2(alpha-D-Mannosyl-6-phosphate)-D-glycerate [cytosol] + pyr c Pyruvate [cytosol]. pep c+manglyc p→man6pglyc c+pyr c, encoded by WP_014621726 and WP_002946351 and WP_014608014.
- arbt e Arbutin C12H16O7 [extracellular space] + pep c Phosphoenolpyruvate [cytosol] => arbt6p c Arbutin 6-phosphate [cytosol] + pyr c Pyruvate [cytosol]. pep c+arbt e→arbt6p c+pyr c, encoded by WP_014621726 and WP_014621952 and WP_002946351.
- gam e D-Glucosamine [extracellular space] + pep c Phosphoenolpyruvate [cytosol] => gam6p c D-Glucosamine 6-phosphate [cytosol] + pyr c Pyruvate [cytosol]. pep c+gam e→gam6p c+pyr c, no gene assigned.
- gam6p e D-Glucosamine 6-phosphate [extracellular space] <=> gam6p c D-Glucosamine 6-phosphate [cytosol]. gam6p e⇌gam6p c, no gene assigned.
- pep c Phosphoenolpyruvate [cytosol] + man p D-Mannose [periplasm] => man6p c D-Mannose 6-phosphate [cytosol] + pyr c Pyruvate [cytosol]. pep c+man p→man6p c+pyr c, encoded by WP_014607982 and WP_014621726 and WP_014607980 and WP_002946351 and WP_014621162.
- mnl e D-Mannitol [extracellular space] + pep c Phosphoenolpyruvate [cytosol] => mnl1p c D-Mannitol 1-phosphate [cytosol] + pyr c Pyruvate [cytosol]. pep c+mnl e→mnl1p c+pyr c, no gene assigned.
- fru e D-Fructose [extracellular space] + pep c Phosphoenolpyruvate [cytosol] => f1p c D-Fructose 1-phosphate [cytosol] + pyr c Pyruvate [cytosol]. pep c+fru e→f1p c+pyr c, encoded by WP_014621726 and WP_002946351 and WP_014608014.
- chitob p Chitobiose C16H28N2O11 [periplasm] + pep c Phosphoenolpyruvate [cytosol] => pyr c Pyruvate [cytosol] + chit6p c Chitobiose-6-phosphate [cytosol]. pep c+chitob p⇌pyr c+chit6p c, no gene assigned. Closed in the default model.
- pep c Phosphoenolpyruvate [cytosol] + sucr p Sucrose C12H22O11 [periplasm] => suc6p c Sucrose 6-phosphate [cytosol] + pyr c Pyruvate [cytosol]. pep c+sucr p→pyr c+suc6p c, no gene assigned.
- pep c Phosphoenolpyruvate [cytosol] + acgam p N-Acetyl-D-glucosamine [periplasm] => pyr c Pyruvate [cytosol] + acgam6p c N-Acetyl-D-glucosamine 6-phosphate [cytosol]. pep c+acgam p→acgam6p c+pyr c, encoded by WP_014607982 and WP_014621726 and WP_014607980 and WP_002946351 and WP_014621162.
- pep c Phosphoenolpyruvate [cytosol] + acmum p N-Acetylmuramate [periplasm] => pyr c Pyruvate [cytosol] + acmum6p c N-acetylmuramate 6-phosphate [cytosol]. pep c+acmum p→acmum6p c+pyr c, no gene assigned.
- fru p D-Fructose [periplasm] + pep c Phosphoenolpyruvate [cytosol] => pyr c Pyruvate [cytosol] + f6p c D-Fructose 6-phosphate [cytosol]. pep c+fru p→f6p c+pyr c, encoded by WP_014607982 and WP_014621726 and WP_014607980 and WP_002946351 and WP_014621162.
- pep c Phosphoenolpyruvate [cytosol] + gam p D-Glucosamine [periplasm] => gam6p c D-Glucosamine 6-phosphate [cytosol] + pyr c Pyruvate [cytosol]. pep c+gam p→gam6p c+pyr c, encoded by WP_014607982 and WP_014621726 and WP_014607980 and WP_002946351 and WP_014621162.
- galt e Galactitol [extracellular space] + pep c Phosphoenolpyruvate [cytosol] => galt1p c Galactitol 1-phosphate [cytosol] + pyr c Pyruvate [cytosol]. pep c+galt e→galt1p c+pyr c, no gene assigned.
- tre p Trehalose [periplasm] + pep c Phosphoenolpyruvate [cytosol] => pyr c Pyruvate [cytosol] + tre6p c Alpha,alpha'-Trehalose 6-phosphate [cytosol]. pep c+tre p→pyr c+tre6p c (EC 2.7.1.69), no gene assigned.
- mn2 c Manganese [cytosol] + h p H+ [periplasm] => h c H+ [cytosol] + mn2 p Manganese [periplasm]. mn2 c+h p→h c+mn2 p, encoded by WP_011681094.
- mn2 p Manganese [periplasm] + atp c ATP C10H12N5O13P3 [cytosol] + h2o c H2O H2O [cytosol] => pi c Phosphate [cytosol] + adp c ADP C10H12N5O10P2 [cytosol] + h c H+ [cytosol] + mn2 c Manganese [cytosol]. atp c+h2o c+mn2 p→adp c+h c+mn2 c+pi c (EC 3.6.3.35), no gene assigned.
- 2 pi c Phosphate [cytosol] + f6p e D-Fructose 6-phosphate [extracellular space] => 2 pi e Phosphate [extracellular space] + f6p c D-Fructose 6-phosphate [cytosol]. 2.0pi c+f6p e→f6p c+2.0pi e, no gene assigned.
- pi e Phosphate [extracellular space] + atp c ATP C10H12N5O13P3 [cytosol] + h2o c H2O H2O [cytosol] => 2 pi c Phosphate [cytosol] + adp c ADP C10H12N5O10P2 [cytosol] + h c H+ [cytosol]. atp c+h2o c+pi e→adp c+h c+2.0pi c (EC 3.6.3.27), encoded by WP_002945131 and WP_014621574 and WP_014607906 and WP_002950736 and WP_002947774 and WP_014608483 and WP_002950744 and WP_002949253 and WP_002949740 and WP_002952978 and WP_002947776 and WP_011681207 and WP_002946104 and WP_011681559 and WP_002951673 and WP_004197293 and WP_011225969 and WP_002891761 and WP_002949330 and WP_002953094 and WP_014621912 and WP_014621177 and WP_011226459 and WP_002950207.
- 2 pi c Phosphate [cytosol] + g1p e D-Glucose 1-phosphate [extracellular space] => 2 pi e Phosphate [extracellular space] + g1p c D-Glucose 1-phosphate [cytosol]. 2.0pi c+g1p e→g1p c+2.0pi e, no gene assigned.
- 2 pi c Phosphate [cytosol] + g6p e D-Glucose 6-phosphate [extracellular space] => 2 pi e Phosphate [extracellular space] + g6p c D-Glucose 6-phosphate [cytosol]. 2.0pi c+g6p e→g6p c+2.0pi e, no gene assigned.
- h p H+ [periplasm] + mn2 p Manganese [periplasm] => h c H+ [cytosol] + mn2 c Manganese [cytosol]. h p+mn2 p→h c+mn2 c, encoded by WP_014621387.
- ddca p Dodecanoate (n-C12:0) [periplasm] + h p H+ [periplasm] + atp c ATP C10H12N5O13P3 [cytosol] + coa c Coenzyme A [cytosol] => amp c AMP C10H12N5O7P [cytosol] + ddcacoa c Dodecanoyl-CoA (n-C12:0CoA) [cytosol] + h c H+ [cytosol] + ppi c Diphosphate [cytosol]. atp c+coa c+ddca p+h p→amp c+ddcacoa c+h c+ppi c, encoded by WP_011681022.
- h p H+ [periplasm] + hdca p Hexadecanoate (n-C16:0) [periplasm] + atp c ATP C10H12N5O13P3 [cytosol] + coa c Coenzyme A [cytosol] => amp c AMP C10H12N5O7P [cytosol] + h c H+ [cytosol] + ppi c Diphosphate [cytosol] + pmtcoa c Palmitoyl-CoA (n-C16:0CoA) [cytosol]. atp c+coa c+h p+hdca p→amp c+h c+pmtcoa c+ppi c, encoded by WP_011681022.
- ala L p L-Alanine [periplasm] + h p H+ [periplasm] => h c H+ [cytosol] + ala L c L-Alanine [cytosol]. ala L p+h p→ala L c+h c, encoded by WP_011680847 or WP_014608109 or WP_002951311.
- h p H+ [periplasm] + cpgn un p Coprogen unloaded (no Fe(III)) [periplasm] => h c H+ [cytosol] + cpgn un e Coprogen unloaded (no Fe(III)) [extracellular space]. cpgn un p+h p→h c+cpgn un e, no gene assigned.
- cpgn un e Coprogen unloaded (no Fe(III)) [extracellular space] => cpgn_un_e_Coprogen unloaded (no Fe(III))_C35H52N6O13 [outside]. cpgn un e⇌, no gene assigned.
- h p H+ [periplasm] + dxyl p 1-deoxy-D-xylulose [periplasm] => h c H+ [cytosol] + dxyl c 1-deoxy-D-xylulose [cytosol]. h p+dxyl p→dxyl c+h c, no gene assigned.
- h p H+ [periplasm] + cd2 c Cadmium [cytosol] => cd2 p Cadmium [periplasm] + h c H+ [cytosol]. cd2 c+h p→h c+cd2 p, encoded by WP_011681094.
- h p H+ [periplasm] + ni2 c Nickel [cytosol] => h c H+ [cytosol] + ni2 p Nickel [periplasm]. ni2 c+h p→h c+ni2 p, encoded by WP_011681094.
- ni2 p Nickel [periplasm] + atp c ATP C10H12N5O13P3 [cytosol] + h2o c H2O H2O [cytosol] => pi c Phosphate [cytosol] + adp c ADP C10H12N5O10P2 [cytosol] + h c H+ [cytosol] + ni2 c Nickel [cytosol]. atp c+h2o c+ni2 p→adp c+h c+ni2 c+pi c (EC 3.6.3.24), encoded by WP_014621662.
- atp c ATP C10H12N5O13P3 [cytosol] + h2o c H2O H2O [cytosol] + ni2 c Nickel [cytosol] => pi c Phosphate [cytosol] + adp c ADP C10H12N5O10P2 [cytosol] + h c H+ [cytosol] + ni2 p Nickel [periplasm]. atp c+h2o c+ni2 c→adp c+h c+pi c+ni2 p (EC 3.6.3.24), encoded by WP_014621884.
- ptrc p Putrescine [periplasm] + h p H+ [periplasm] => h c H+ [cytosol] + ptrc c Putrescine [cytosol]. h p+ptrc p→h c+ptrc c, encoded by WP_002951311.
- agm p Agmatine [periplasm] + ptrc c Putrescine [cytosol] <=> ptrc p Putrescine [periplasm] + agm c Agmatine [cytosol]. ptrc c+agm p⇌agm c+ptrc p, encoded by WP_011680847 or WP_014608109.
- ptrc p Putrescine [periplasm] + atp c ATP C10H12N5O13P3 [cytosol] + h2o c H2O H2O [cytosol] => pi c Phosphate [cytosol] + adp c ADP C10H12N5O10P2 [cytosol] + h c H+ [cytosol] + ptrc c Putrescine [cytosol]. atp c+h2o c+ptrc p→adp c+h c+pi c+ptrc c (EC 3.6.3.31), no gene assigned.
- hxa p Hexanoate (n-C6:0) [periplasm] + h p H+ [periplasm] + atp c ATP C10H12N5O13P3 [cytosol] + coa c Coenzyme A [cytosol] => amp c AMP C10H12N5O7P [cytosol] + h c H+ [cytosol] + hxcoa c Hexanoyl-CoA (n-C6:0CoA) [cytosol] + ppi c Diphosphate [cytosol]. atp c+coa c+h p+hxa p→amp c+h c+hxcoa c+ppi c, encoded by WP_011681022.
- ttdca p Tetradecanoate (n-C14:0) [periplasm] + h p H+ [periplasm] + atp c ATP C10H12N5O13P3 [cytosol] + coa c Coenzyme A [cytosol] => amp c AMP C10H12N5O7P [cytosol] + h c H+ [cytosol] + ppi c Diphosphate [cytosol] + tdcoa c Tetradecanoyl-CoA (n-C14:0CoA) [cytosol]. atp c+coa c+h p+ttdca p→amp c+h c+ppi c+tdcoa c, encoded by WP_011681022.
- h p H+ [periplasm] + xylu L p L-Xylulose [periplasm] => xylu L c L-Xylulose [cytosol] + h c H+ [cytosol]. h p+xylu L p→h c+xylu L c, no gene assigned.
- ocdcea p Octadecenoate (n-C18:1) [periplasm] + h p H+ [periplasm] + atp c ATP C10H12N5O13P3 [cytosol] + coa c Coenzyme A [cytosol] => amp c AMP C10H12N5O7P [cytosol] + h c H+ [cytosol] + ppi c Diphosphate [cytosol] + odecoa c Octadecenoyl-CoA (n-C18:1CoA) [cytosol]. atp c+coa c+h p+ocdcea p→amp c+h c+odecoa c+ppi c, encoded by WP_011681022.
- hdcea p Hexadecenoate (n-C16:1) [periplasm] + h p H+ [periplasm] + atp c ATP C10H12N5O13P3 [cytosol] + coa c Coenzyme A [cytosol] => amp c AMP C10H12N5O7P [cytosol] + h c H+ [cytosol] + ppi c Diphosphate [cytosol] + hdcoa c Hexadecenoyl-CoA (n-C16:1CoA) [cytosol]. atp c+coa c+h p+hdcea p→amp c+h c+hdcoa c+ppi c, encoded by WP_011681022.
- hom L c L-Homoserine [cytosol] + h p H+ [periplasm] => h c H+ [cytosol] + hom L p L-Homoserine [periplasm]. hom L c+h p→h c+hom L p, encoded by WP_011226260.
- h p H+ [periplasm] + cpgn un c Coprogen unloaded (no Fe(III)) [cytosol] => h c H+ [cytosol] + cpgn un p Coprogen unloaded (no Fe(III)) [periplasm]. cpgn un c+h p→h c+cpgn un p, no gene assigned.
- zn2 c Zinc [cytosol] + h p H+ [periplasm] => h c H+ [cytosol] + zn2 p Zinc [periplasm]. zn2 c+h p→h c+zn2 p, encoded by WP_011681094.
- zn2 p Zinc [periplasm] + atp c ATP C10H12N5O13P3 [cytosol] + h2o c H2O H2O [cytosol] => pi c Phosphate [cytosol] + adp c ADP C10H12N5O10P2 [cytosol] + h c H+ [cytosol] + zn2 c Zinc [cytosol]. atp c+h2o c+zn2 p→adp c+h c+pi c+zn2 c (EC 3.6.3.5), no gene assigned.
- h e H+ [extracellular space] + zn2 c Zinc [cytosol] + k e Potassium [extracellular space] => h c H+ [cytosol] + zn2 e Zinc [extracellular space] + k c Potassium [cytosol]. zn2 c+h e+k e→h c+k c+zn2 e, encoded by WP_011681094.
- zn2 e Zinc [extracellular space] + atp c ATP C10H12N5O13P3 [cytosol] + h2o c H2O H2O [cytosol] => pi c Phosphate [cytosol] + adp c ADP C10H12N5O10P2 [cytosol] + h c H+ [cytosol] + zn2 c Zinc [cytosol]. atp c+h2o c+zn2 e→adp c+h c+pi c+zn2 c (EC 3.6.3.5), no gene assigned.
- zn2 c Zinc [cytosol] + atp c ATP C10H12N5O13P3 [cytosol] + h2o c H2O H2O [cytosol] => pi c Phosphate [cytosol] + adp c ADP C10H12N5O10P2 [cytosol] + h c H+ [cytosol] + zn2 p Zinc [periplasm]. atp c+h2o c+zn2 c→adp c+h c+pi c+zn2 p (EC 3.6.3.5), encoded by WP_014621884.
- arbtn fe3 e Aerobactin [extracellular space] + h p H+ [periplasm] => h c H+ [cytosol] + arbtn fe3 p Aerobactin [periplasm]. arbtn fe3 e+h p→h c+arbtn fe3 p, no gene assigned.
- arbtn fe3 p Aerobactin [periplasm] + atp c ATP C10H12N5O13P3 [cytosol] + h2o c H2O H2O [cytosol] => pi c Phosphate [cytosol] + adp c ADP C10H12N5O10P2 [cytosol] + h c H+ [cytosol] + arbtn fe3 c Aerobactin [cytosol]. atp c+h2o c+arbtn fe3 p→adp c+arbtn fe3 c+h c+pi c, no gene assigned.
- h p H+ [periplasm] + cynt p Cyanate [periplasm] => h c H+ [cytosol] + cynt c Cyanate [cytosol]. cynt p+h p→cynt c+h c, no gene assigned.
- h p H+ [periplasm] + fecrm un p Ferrichrome minus Fe(III) [periplasm] => h c H+ [cytosol] + fecrm un e Ferrichrome minus Fe(III) [extracellular space]. fecrm un p+h p→h c+fecrm un e, no gene assigned.
- fecrm un e Ferrichrome minus Fe(III) [extracellular space] => fecrm_un_e_Ferrichrome minus Fe(III)_C27H42N9O12 [outside]. fecrm un e⇌, no gene assigned.
- arbtn p Aerobactin minus Fe3 [periplasm] + h p H+ [periplasm] => h c H+ [cytosol] + arbtn e Aerobactin minus Fe3 [extracellular space]. arbtn p+h p→h c+arbtn e, no gene assigned.
- arbtn e Aerobactin minus Fe3 [extracellular space] => arbtn_e_Aerobactin minus Fe3_C22H33N4O13 [outside]. arbtn_e⇌, no gene assigned.
- feoxam un p Ferroxamine minus Fe(3) [periplasm] + h p H+ [periplasm] => h c H+ [cytosol] + feoxam un e Ferroxamine minus Fe(3) [extracellular space]. feoxam un p+h p→h c+feoxam un e, no gene assigned.
- feoxam un e Ferroxamine minus Fe(3) [extracellular space] => feoxam_un_e_Ferroxamine minus Fe(3)_C25H46N6O8 [outside]. feoxam un e⇌, no gene assigned.
- xan p Xanthine [periplasm] + h p H+ [periplasm] => h c H+ [cytosol] + xan c Xanthine [cytosol]. h p+xan p→h c+xan c, encoded by WP_011680858.
- xan p Xanthine [periplasm] <=> xan c Xanthine [cytosol]. xan p⇌xan c, no gene assigned.
- lys L p L-Lysine [periplasm] + h p H+ [periplasm] => h c H+ [cytosol] + lys L c L-Lysine [cytosol]. h p+lys L p→h c+lys L c, encoded by WP_011680847 or WP_014608109 or WP_002951311.
- ala D p D-Alanine [periplasm] + h p H+ [periplasm] => h c H+ [cytosol] + ala D c D-Alanine [cytosol]. ala D p+h p→ala D c+h c, encoded by WP_011680847 or WP_014608109 or WP_002951311.
- h p H+ [periplasm] + 23dappa p 2,3-diaminopropionate [periplasm] => h c H+ [cytosol] + 23dappa c 2,3-diaminopropionate [cytosol]. 23dappa p+h p→23dappa c+h c, no gene assigned.
- h p H+ [periplasm] + ocdca p Octadecanoate (n-C18:0) [periplasm] + atp c ATP C10H12N5O13P3 [cytosol] + coa c Coenzyme A [cytosol] => amp c AMP C10H12N5O7P [cytosol] + h c H+ [cytosol] + ppi c Diphosphate [cytosol] + stcoa c Stearoyl-CoA (n-C18:0CoA) [cytosol]. atp c+coa c+h p+ocdca p→amp c+h c+ppi c+stcoa c, encoded by WP_011681022.
- fecrm un c Ferrichrome minus Fe(III) [cytosol] + h p H+ [periplasm] => h c H+ [cytosol] + fecrm un p Ferrichrome minus Fe(III) [periplasm]. fecrm un c+h p→h c+fecrm un p, no gene assigned.
- arbtn c Aerobactin minus Fe3 [cytosol] + h p H+ [periplasm] => h c H+ [cytosol] + arbtn p Aerobactin minus Fe3 [periplasm]. arbtn c+h p→h c+arbtn p, no gene assigned.
- h p H+ [periplasm] + feoxam un c Ferroxamine minus Fe(3) [cytosol] => h c H+ [cytosol] + feoxam un p Ferroxamine minus Fe(3) [periplasm]. feoxam un c+h p→h c+feoxam un p, no gene assigned.
- fe3hox un p Fe(III)hydoxamate, unloaded [periplasm] + h p H+ [periplasm] => h c H+ [cytosol] + fe3hox un e Fe(III)hydoxamate, unloaded [extracellular space]. fe3hox un p+h p→h c+fe3hox un e, no gene assigned.
- fe3hox un e Fe(III)hydoxamate, unloaded [extracellular space] => fe3hox_un_e_Fe(III)hydoxamate, unloaded_C9H18O6N3 [outside]. fe3hox un e⇌, no gene assigned.
- ser D p D-Serine [periplasm] + h p H+ [periplasm] => h c H+ [cytosol] + ser D c D-Serine [cytosol]. h p+ser D p→h c+ser D c, encoded by WP_011680847 or WP_014608109 or WP_002951311.
- gly p Glycine [periplasm] + h p H+ [periplasm] => h c H+ [cytosol] + gly c Glycine [cytosol]. gly p+h p→gly c+h c, encoded by WP_011680847 or WP_014608109 or WP_002951311.
- h p H+ [periplasm] + gua p Guanine [periplasm] => h c H+ [cytosol] + gua c Guanine [cytosol]. gua p+h p→gua c+h c, encoded by WP_011680858.
- gua p Guanine [periplasm] <=> gua c Guanine [cytosol]. gua p⇌gua c, no gene assigned.
- h p H+ [periplasm] + mmet p S-Methyl-L-methionine [periplasm] => mmet c S-Methyl-L-methionine [cytosol] + h c H+ [cytosol]. h p+mmet p→h c+mmet c, no gene assigned.
- inost p Myo-Inositol [periplasm] + h p H+ [periplasm] => h c H+ [cytosol] + inost c Myo-Inositol [cytosol]. h p+inost p→h c+inost c, no gene assigned.
- h p H+ [periplasm] + fe3hox un c Fe(III)hydoxamate, unloaded [cytosol] => h c H+ [cytosol] + fe3hox un p Fe(III)hydoxamate, unloaded [periplasm]. fe3hox un c+h p→h c+fe3hox un p, no gene assigned.
- h p H+ [periplasm] + LalaLglu p L-alanine-L-glutamate [periplasm] => h c H+ [cytosol] + LalaLglu c L-alanine-L-glutamate [cytosol]. LalaLglu p+h p→LalaLglu c+h c, encoded by WP_014621555.
- mal L c L-Malate [cytosol] + h p H+ [periplasm] => h c H+ [cytosol] + mal L p L-Malate [periplasm]. mal L c+h p→h c+mal L p, no gene assigned.
- ttdcea p Tetradecenoate (n-C14:1) [periplasm] + h p H+ [periplasm] + atp c ATP C10H12N5O13P3 [cytosol] + coa c Coenzyme A [cytosol] => amp c AMP C10H12N5O7P [cytosol] + tdecoa c Tetradecenoyl-CoA (n-C14:1CoA) [cytosol] + h c H+ [cytosol] + ppi c Diphosphate [cytosol]. atp c+coa c+h p+ttdcea p→amp c+h c+ppi c+tdecoa c, encoded by WP_011681022.
- fe2 p Fe2+ mitochondria [periplasm] + h p H+ [periplasm] => h c H+ [cytosol] + fe2 c Fe2+ mitochondria [cytosol]. fe2 p+h p→fe2 c+h c, encoded by WP_014621387.
- ala B p Beta-Alanine [periplasm] + h p H+ [periplasm] => ala B c Beta-Alanine [cytosol] + h c H+ [cytosol]. ala B p+h p→ala B c+h c, encoded by WP_011680847 or WP_014608109 or WP_002951311.